Glycine, serine and threonine metabolism in an organism or community that the file does not name
Subsystem of GCF_009876385.1 (pascalaldo/bigg_models_data), a genome-scale metabolic model of an organism or community that the file does not name. It holds 3 reactions and 2 genes.
The model file names no subsystems; reactions are grouped by the subsystem or pathway that their identifiers have in BiGG, VMH, KEGG or MetaCyc, so a group may be only a fragment of its pathway.

1. SERDA
   L-Serine => 2-aminoprop-2-enoate + H2O + H+  (cytosol)
   Genes: CLOINNGCF_009876385_01050

2. APDH
   2-aminoprop-2-enoate + H2O + H+ => Ammonium + Pyruvate  (cytosol)

3. Serine racemase (SERR), EC 5.1.1.10, 5.1.1.18
   L-Serine <=> D-Serine  (cytosol)
   Genes: CLOINNGCF_009876385_07385

Genes: CLOINNGCF_009876385_01050, CLOINNGCF_009876385_07385